Propanoate metabolism in Enterococcus durans ATCC 6056
Subsystem of AGORA 1.03 Enterococcus durans ATCC 6056, a genome-scale metabolic model of Enterococcus durans ATCC 6056. It holds 7 reactions and 7 genes.

1. 2-Hydroxybutyrate:NAD+ Oxidoreductase, EC 1.1.1.27
   2-Hydroxybutyrate + NAD+ <-> 2-Oxobutanoate + H+ + NADH  (cytosol)
   Genes: g.29871.CDS.2204 or g.29871.CDS.2303

2. 2-Oxobutanoate formate lyase, EC 2.3.1, 2.3.1.54
   2-Oxobutanoate + CoA -> Formate + Propanoyl-CoA  (cytosol)
   Genes: g.29871.CDS.2044

3. Phosphate acetyltransferase, EC 2.3.1.222, 2.3.1.8
   phosphate + Propanoyl-CoA -> CoA + Propanoyl phosphate  (cytosol)
   Genes: g.29871.CDS.398

4. Propionate kinase, EC 2.7.2.15
   ADP + Propanoyl phosphate <-> ATP + propionate  (cytosol)
   Genes: g.29871.CDS.73

5. S 2 Methyl 3 oxopropanoyl CoA pyruvate carboxyltransferase
   (S)-methylmalonyl-CoA(5-) + pyruvate <-> Oxaloacetate + Propanoyl-CoA  (cytosol)
   Genes: g.29871.CDS.2692

6. Malonyl CoA pyruvate carboxytransferase
   Malonyl-CoA + pyruvate <-> Acetyl-CoA + Oxaloacetate  (cytosol)
   Genes: g.29871.CDS.2692

7. 3-Oxopropanoate:NADP+ oxidoreductase (decarboxylating, CoA-acetylating)
   CoA + 3-oxopropanoate + NADP+ <-> H+ + Malonyl-CoA + NADPH  (cytosol)
   Genes: g.29871.CDS.1230